Fatty acid degradation - Helicobacter pylori Shi470
KEGG pathway hps00071
Organism: Helicobacter pylori Shi470 (Prokaryotes > Bacteria > Campylobacterota > Helicobacter)
Genes are placed on KEGG's reference pathway by orthology. The organism may not use every step.
Class: Metabolism > Lipid metabolism

## Reactions
  3-Oxohexanoyl-CoA <=> Butanoyl-CoA + Acetyl-CoA. Acetyl-CoA + Butanoyl-CoA <=> CoA + 3-Oxohexanoyl-CoA (R01177, EC 2.3.1.9). Catalysed by acetyl-CoA C-acetyltransferase: HPSH_03405.
  Acetoacetyl-CoA <=> Acetyl-CoA. 2 Acetyl-CoA <=> CoA + Acetoacetyl-CoA (R00238, EC 2.3.1.9). Catalysed by acetyl-CoA C-acetyltransferase: HPSH_03405.
